One subsystem of AGORA2 Klebsiella pneumoniae ATCC 25955, a genome-scale metabolic model of Klebsiella pneumoniae ATCC 25955, version 2.01: 19 reactions and 39 genes.
Reactions are grouped by the subsystem they have in other AGORA2 strains.

1. ATP phosphoribosyltransferase, EC 2.4.2.17
   ATP + 5-Phospho-alpha-D-ribose 1-diphosphate -> Diphosphate + 1-(5-Phosphoribosyl)-ATP  (cytoplasm)
   Genes: WP_002912152.1 or K685_RS0100140

2. phosphoribosyl-ATP pyrophosphatase, EC 3.6.1.31
   Water + 1-(5-Phosphoribosyl)-ATP -> proton + Diphosphate + 1-(5-Phosphoribosyl)-AMP  (cytoplasm)
   Genes: K685_RS0100105 and K685_RS0100105

3. phosphoribosyl-AMP cyclohydrolase, EC 3.5.4.19
   Water + 1-(5-Phosphoribosyl)-AMP -> 1-(5-Phosphoribosyl)-5-[(5-phosphoribosylamino)methylideneamino]imidazole-4-carboxamide  (cytoplasm)
   Genes: K685_RS0100105 and K685_RS0100105

4. 1-(5-phosphoribosyl)-5-[(5-phosphoribosylamino)methylideneamino)imidazole-4-carboxamide isomerase, EC 5.3.1.16
   1-(5-Phosphoribosyl)-5-[(5-phosphoribosylamino)methylideneamino]imidazole-4-carboxamide <-> 5-[(5-phospho-1-deoxyribulos-1-ylamino)methylideneamino]-1-(5-phosphoribosyl)imidazole-4-carboxamide  (cytoplasm)
   Genes: K685_RS0100115 or WP_004175272.1

5. Imidazole-glycerol-3-phosphate synthase, EC 2.4.2.-
   L-glutamine + 5-[(5-phospho-1-deoxyribulos-1-ylamino)methylideneamino]-1-(5-phosphoribosyl)imidazole-4-carboxamide -> 5-Amino-1-(5-Phospho-D-ribosyl)imidazole-4-carboxamide + D-erythro-1-(Imidazol-4-yl)glycerol 3-phosphate + L-glutamate + proton  (cytoplasm)
   Genes: K685_RS0100120 and (K685_RS0100110 or WP_004180497.1)

6. imidazoleglycerol-phosphate dehydratase, EC 4.2.1.19
   D-erythro-1-(Imidazol-4-yl)glycerol 3-phosphate -> Water + 3-(Imidazol-4-yl)-2-oxopropyl phosphate  (cytoplasm)
   Genes: K685_RS0100125 or K685_RS0103350 or WP_004150913.1

7. Histidinol-phosphate aminotransferase (EC 2.6.1.9)
   2-Oxoglutarate + L-Histidinol phosphate <-> L-glutamate + 3-(Imidazol-4-yl)-2-oxopropyl phosphate  (cytoplasm)
   Genes: unknown gene and K685_RS0100130

8. histidinol-phosphatase, EC 3.1.3.15
   Water + L-Histidinol phosphate -> L-Histidinol + hydrogenphosphate  (cytoplasm)
   Genes: K685_RS0100125

9. histidinol dehydrogenase, EC 1.1.1.23
   Water + L-Histidinol + 2 Nicotinamide adenine dinucleotide -> 3 proton + L-histidine + 2 Nicotinamide adenine dinucleotide - reduced  (cytoplasm)
   Genes: WP_009307478.1 or K685_RS0100135

10. Histidase, EC 4.3.1.3
   L-histidine -> Ammonium + Urocanate  (cytoplasm)
   Genes: WP_004183472.1 or K685_RS0118970

11. Urocanase, EC 4.2.1.49
   Water + Urocanate -> 4-Imidazolone-5-propanoate  (cytoplasm)
   Genes: WP_004151699.1 or K685_RS0118965

12. Imidazolonepropionase, EC 3.5.2.7
   4-Imidazolone-5-propanoate + Water -> N-Formimidoyl-L-glutamate + proton  (cytoplasm)
   Genes: WP_038806959.1 or K685_RS0118950

13. formimidoylglutamase, EC 3.5.3.8
   N-Formimidoyl-L-glutamate + Water + proton -> Formamide + L-glutamate  (cytoplasm)
   Genes: K685_RS0118955 or K685_RS0104815

14. Histidine Decarboxylase, EC 4.1.1.22, 4.1.1.28
   proton + L-histidine -> Carbon dioxide + Histamine  (cytoplasm)
   Genes: K685_RS0110970 or WP_004181636.1

15. L-histidinol:NAD+ oxidoreductase
   L-Histidinol + Nicotinamide adenine dinucleotide <-> proton + L-Histidinal + Nicotinamide adenine dinucleotide - reduced  (cytoplasm)
   Genes: K685_RS0100135 or WP_009307478.1 or K685_RS0100135 or WP_009307478.1

16. L-histidinal:NAD+ oxidoreductase
   Water + L-Histidinal + Nicotinamide adenine dinucleotide -> 2 proton + L-histidine + Nicotinamide adenine dinucleotide - reduced  (cytoplasm)
   Genes: WP_009307478.1 or K685_RS0100135 or K685_RS0100135 or WP_009307478.1

17. Imidazole Acetaldeyde Dehydrogenase, EC 1.2.1.3
   Water + imidazole-4-acetaldehyde + Nicotinamide adenine dinucleotide -> 2 proton + imidazol-4-ylacetate + Nicotinamide adenine dinucleotide - reduced  (cytoplasm)
   Genes: WP_004174747.1 or K685_RS0121980 or K685_RS0110895 or WP_004152003.1 or WP_032429462.1 or WP_002901243.1 or WP_032429526.1 or WP_032428631.1 or K685_RS0117580 or WP_032430353.1 or WP_038806994.1

18. iad[c] amidohydrolase, EC 3.5.1.4
   Water + Indole-3-acetamide -> indole-3-acetate + Ammonium  (cytoplasm)
   Genes: K685_RS0121795 or K685_RS0118265

19. N-Formyl-L-aspartate amidohydrolase
   Water + N-Formyl-L-aspartate <-> L-aspartate + Formate  (cytoplasm)
   Genes: K685_RS0119195 or WP_002898927.1

Genes: WP_002912152.1, K685_RS0100140, K685_RS0118955, K685_RS0104815, WP_004183472.1, K685_RS0118970, K685_RS0110970, WP_004181636.1, WP_009307478.1, K685_RS0100135, K685_RS0100125, K685_RS0100130, K685_RS0100120, K685_RS0100110, WP_004180497.1, K685_RS0103350, WP_004150913.1, WP_004174747.1, K685_RS0121980, K685_RS0110895, WP_004152003.1, WP_032429462.1, WP_002901243.1, WP_032429526.1, WP_032428631.1, K685_RS0117580, WP_032430353.1, WP_038806994.1, K685_RS0121795, K685_RS0118265, WP_038806959.1, K685_RS0118950, K685_RS0119195, WP_002898927.1, K685_RS0100105, K685_RS0100115, WP_004175272.1, WP_004151699.1, K685_RS0118965

Subsystem: Histidine metabolism